Sphingolipid metabolism in Escherichia coli KTE198
Subsystem of AGORA2 Escherichia coli KTE198, a genome-scale metabolic model of Escherichia coli KTE198, version 2.01. It holds 13 reactions and 8 genes.

- N-Acetyl-D-galactosaminyl-1,4-beta-N-acetylneuraminyl-2,3-alpha-D- galactosyl-1,4-beta-D-glucosylceramide + H2O <-> N-acetylneuraminate + GA2 in the cytosol. N-Acetyl-D-galactosaminyl-(N-acetylneuraminyl)-D-galactosyl-D-glucosylceramide Hydrolase, encoded by WP_000871504.1.
- beta-D-Galactosyl-1,4-beta-D-glucosylceramide + N-acetylneuraminate <-> alpha-N-acetylneuraminosyl-(2->3)-beta-D-galactosyl-(1->4)-beta-D-glucosylceramide(1-) + H2O in the cytosol. (N-Acetylneuraminyl)-D-galactosyl-D-glucosylceramide hydrolase, encoded by WP_000871504.1.
- beta-D-Galactosyl-1,4-beta-D-glucosylceramide + H2O <-> D-Galactose + D-glucosyl-N-acylsphingosine in the cytosol. beta-D-Galactosyl-1,4-beta-D-glucosylceramide galactohydrolase, encoded by A157_RS09405 or WP_001673043.1.
- beta-D-Galactosyl-1,4-beta-D-glucosylceramide + H2O <-> beta D-Galactose + D-glucosyl-N-acylsphingosine in the cytosol. beta-D-Galactosyl-1,4-beta-D-glucosylceramide galactohydrolase, encoded by WP_001673043.1 or A157_RS09405.
- ceramide 1-phosphate(2-) + H2O -> N-acylsphingosine + phosphate in the cytosol. Phosphatidate Phosphatase (EC 3.1.3.4), encoded by WP_001336489.1.
- N-acylsphingosine + Phosphatidylcholine -> diglyceride + sphingomyelin betaine in the cytosol. Sphingomyelin Synthase (Homo Sapiens), encoded by WP_000461657.1.
- H2O + sphingomyelin betaine -> choline phosphate(1-) + N-acylsphingosine + H+ in the cytosol. Sphingomyelin Phosphodiesterase (EC 3.1.4.12), encoded by A157_RS12095.
- Phosphodimethylethanolamine + S-Adenosyl-L-methionine <-> S-Adenosyl-L-homocysteine + choline phosphate(1-) in the cytosol. S-Adenosyl-L-Methionine:Phosphodimethylethanolamine N-Methyltransferase (EC 2.1.1.103), encoded by WP_000138997.1.
- N-methylethanolaminium phosphate(1-) + S-Adenosyl-L-methionine <-> Phosphodimethylethanolamine + S-Adenosyl-L-homocysteine + 2 H+ in the cytosol. S-Adenosyl-L-Methionine:Methylethanolamine Phosphate N-Methyltransferase (EC 2.1.1.103), encoded by WP_000138997.1.
- H2O + sphingosine 1-phosphate(1-) -> phosphate + sphingosine(1+) in the cytosol. Phosphatidate Phosphatase (EC 3.1.3.4), encoded by WP_001336489.1.
- N-acetylneuraminosyl-D-galactosyl-N-acetyl-D-galactosaminyl-(N-acetylneuraminosyl)-D-galactosyl-D-glucosylceramide dianion + H2O -> N-acetylneuraminate + ganglioside GM1 in the cytosol. Sialidase, Cytosol (Neu2), encoded by WP_000871504.1.
- H+ + Palmitoyl-CoA (n-C16:0CoA) + L-serine -> (2S)-1-hydroxy-3-oxooctadecan-2-aminium + CO2 + CoA in the cytosol. Serine C-Palmitoyltransferase (EC 2.3.1.50), encoded by WP_000184811.1.
- H2O + (2S,3R)-2-azaniumyl-3-hydroxyoctadecyl phosphate -> phosphate + sphinganine(1+) in the cytosol. 3-Sn-Phosphatidate Phosphohydrolase Sphingolipid Metabolism (EC 3.1.3.4), encoded by WP_001336489.1.

Genes: WP_000871504.1, A157_RS09405, WP_001673043.1, WP_001336489.1, A157_RS12095, WP_000184811.1, WP_000461657.1, WP_000138997.1